Path2Models BMID000000142365: Cysteine and methionine metabolism
Organism: Escherichia coli LF82
38 reactions and 45 genes.
The model assigns no subsystems; reactions are grouped by the KEGG pathway of their KEGG reaction, so a group may be only a fragment of its pathway. Arrows are two-way because the pipeline did not curate directions.

- ATP + L-aspartate(1-) <-> 4-phosphonato-L-aspartic acid(2-) + ADP in the intracellular. ATP:L-aspartate 4-phosphotransferase (EC 2.7.2.4), encoded by LF82_1239 or LF82_1327 or LF82_2259 or MetaCyc_GJE3_1_MONOMER or MetaCyc_GJE3_4017_MONOMER.
- H(+) + 4-phosphonato-L-aspartic acid(2-) + NADPH <-> L-aspartate 4-semialdehyde + NADP(+) + phosphate in the intracellular. L-Aspartate-4-semialdehyde:NADP+ oxidoreductase (phosphorylating) (EC 1.2.1.11), encoded by LF82_0161 or MetaCyc_GJE3_3479_MONOMER.
- H(+) + NADH(2-) + L-aspartate 4-semialdehyde <-> L-homoserine zwitterion + NAD(+) in the intracellular. L-Homoserine:NAD+ oxidoreductase (EC 1.1.1.3), encoded by LF82_1327 or LF82_2259.
- H(+) + L-aspartate 4-semialdehyde + NADPH <-> L-homoserine zwitterion + NADP(+) in the intracellular. L-homoserine:NADP+ oxidoreductase (EC 1.1.1.3), encoded by LF82_1327 or LF82_2259 or MetaCyc_GJE3_1_MONOMER or MetaCyc_GJE3_4017_MONOMER.
- CoA + O-succinyl-L-homoserinate(1-) <-> L-homoserine zwitterion + succinyl-CoA(5-) in the intracellular. Succinyl-CoA:L-homoserine O-succinyltransferase (EC 2.3.1.46), encoded by LF82_1317.
- CoA + O-acetyl-L-homoserine zwitterion <-> acetyl-CoA(4-) + L-homoserine zwitterion in the intracellular. Acetyl-CoA:L-homoserine O-acetyltransferase (EC 2.3.1.31), no gene assigned.
- CoA + O-acetyl-L-serine zwitterion <-> acetyl-CoA(4-) + L-serine in the intracellular. acetyl-CoA:L-serine O-acetyltransferase (EC 2.3.1.30), encoded by LF82_0413 or MetaCyc_GJE3_3663_MONOMER.
- 2-aminoacrylic acid + H2O <-> L-serine in the intracellular. L-Serine hydro-lyase (EC 4.3.1.17), encoded by LF82_2094 or LF82_2095 or LF82_2236.
- H2O + L-cystathionine dizwitterion <-> homocysteine zwitterion + L-serine in the intracellular. L-serine hydro-lyase (adding homocysteine; L-cystathionine-forming) (EC 4.2.1.22), encoded by MetaCyc_GJE3_2421_MONOMER or MetaCyc_GJE3_2427_MONOMER.
- L-methionine zwitterion + (6S)-5,6,7,8-tetrahydrofolate <-> homocysteine zwitterion + 5-methyltetrahydrofolate(2-) in the intracellular. 5-Methyltetrahydrofolate:L-homocysteine S-methyltransferase (EC 2.1.1.13, 2.1.1.14), encoded by LF82_1323 or LF82_1320 or MetaCyc_GJE3_4103_MONOMER.
- H2O + L-cystathionine dizwitterion <-> homocysteine zwitterion + NH4(+) + pyruvate in the intracellular. L-cystathionine L-homocysteine-lyase (deaminating; pyruvate-forming) (EC 4.4.1.8), encoded by LF82_1268 or LF82_1319 or LF82_449 or MetaCyc_GJE3_2839_MONOMER or MetaCyc_GJE3_3047_MONOMER.
- homocysteine zwitterion + 5-methyltetrahydropteroyltri-L-glutamate(4-) <-> tetrahydropteroyltri-L-glutamate(4-) + L-methionine zwitterion in the intracellular. 5-Methyltetrahydropteroyltri-L-glutamate:L-homocysteine S-methyltransferase (EC 2.1.1.14), encoded by LF82_1320 or LF82_1323 or MetaCyc_GJE3_4103_MONOMER.
- 4-methylthio-2-oxobutanoate + L-glutamate <-> 2-oxoglutarate + L-methionine zwitterion in the intracellular. R07396 (EC 2.6.1.2, 2.6.1.42, 2.6.1.5, 2.6.1.57, 2.6.1.6, 2.6.1.73), encoded by LF82_2339.
- 2-oxoglutarate + L-cysteate(1-) <-> 3-sulfonatopyruvate(2-) + L-glutamate in the intracellular. L-cysteate:2-oxoglutarate aminotransferase (EC 2.6.1.1), encoded by MetaCyc_GJE3_867_MONOMER.
- H2O + ATP + L-methionine zwitterion <-> diphosphate(3-) + S-adenosyl-L-methionine + phosphate in the intracellular. ATP:L-methionine S-adenosyltransferase (EC 2.5.1.6), encoded by LF82_1326 or MetaCyc_GJE3_2955_MONOMER.
- H(+) + S-adenosyl-L-methionine <-> CO(2) + S-adenosylmethioninaminium in the intracellular. S-adenosyl-L-methionine carboxy-lyase [(5-deoxy-5-adenosyl)(3-aminopropyl)methylsulfonium-forming] (EC 4.1.1.50), encoded by LF82_2160 or MetaCyc_GJE3_123_MONOMER.
- H(+) + spermidine(3+) + 5'-S-methyl-5'-thioadenosine <-> putrescine + S-adenosylmethioninaminium in the intracellular. S-adenosylmethioninamine:putrescine 3-aminopropyltransferase (EC 2.5.1.16), encoded by LF82_2161 or MetaCyc_GJE3_124_MONOMER.
- H(+) + 5'-S-methyl-5'-thioadenosine + spermine(4+) <-> spermidine(3+) + S-adenosylmethioninaminium in the intracellular. S-adenosylmethioninamine:spermidine 3-aminopropyltransferase (EC 2.5.1.16, 2.5.1.22), encoded by LF82_2161.
- H(+) + a DNA 5-methylcytosine + S-adenosyl-L-homocysteine <-> DNA-Cytosines + S-adenosyl-L-methionine in the intracellular. S-Adenosyl-L-methionine:DNA (cytosine-5-)-methyltransferase (EC 2.1.1.37), encoded by LF82_0444 or MetaCyc_GJE3_1950_MONOMER.
- H(+) + S-adenosyl-L-homocysteine + L-methionine zwitterion <-> homocysteine zwitterion + S-adenosyl-L-methionine in the intracellular. S-Adenosyl-L-methionine:L-homocysteine S-methyltransferase (EC 2.1.1.-, 2.1.1.10), encoded by LF82_1320 or LF82_1323.
- homocysteine zwitterion + (S)-4,5-dihydroxypentane-2,3-dione <-> S-(5-deoxy-D-ribos-5-yl)-L-homocysteine zwitterion in the intracellular. S-(5-deoxy-D-ribos-5-yl)-L-homocysteine homocysteine-lyase [(4S)-4,5-dihydroxypentan-2,3-dione-forming] (EC 4.4.1.21), encoded by LF82_1237 or MetaCyc_GJE3_2684_MONOMER.
- adenine + S-(5-deoxy-D-ribos-5-yl)-L-homocysteine zwitterion <-> S-adenosyl-L-homocysteine + H2O in the intracellular. S-Adenosyl-L-homocysteine homocysteinylribohydrolase (EC 3.2.2.9), encoded by LF82_1409 or MetaCyc_GJE3_162_MONOMER.
- homocysteine zwitterion + betaine <-> N,N-dimethylglycine zwitterion + L-methionine zwitterion in the intracellular. Trimethylaminoacetate:L-homosysteine S-methyltransferase (EC 2.1.1.5), encoded by LF82_1320 or LF82_1323.
- H2O + dioxygen + L-methionine zwitterion <-> NH4(+) + hydrogen peroxide + 4-methylthio-2-oxobutanoate in the intracellular. L-Methionine:oxygen oxidoreductase (deaminating) (EC 1.4.3.2), encoded by LF82_2339.
- H2O + L-cystine zwitterion <-> NH4(+) + pyruvate + 3-disulfanyl-L-alanine zwitterion in the intracellular. L-Cystine L-Cysteine-lyase (deaminating) (EC 4.4.1.1, 4.4.1.8), encoded by LF82_1268 or LF82_1319 or LF82_449.
- H2O + D-cysteine zwitterion <-> H(+) + NH4(+) + pyruvate + hydrogen sulfide in the intracellular. D-cysteine sulfide-lyase (deaminating; pyruvate-forming) (EC 4.4.1.15), encoded by LF82_0454 or MetaCyc_GJE3_1909_MONOMER.
- acetate + L-cysteine zwitterion <-> O-acetyl-L-serine zwitterion + hydrogen sulfide in the intracellular. O3-acetyl-L-serine:hydrogen-sulfide 2-amino-2-carboxyethyltransferase (EC 2.5.1.47, 2.5.1.49, 2.5.1.65, 4.2.99.8), encoded by LF82_0418 or LF82_0419 or MetaCyc_GJE3_2421_MONOMER or MetaCyc_GJE3_2427_MONOMER.
- H(+) + S-sulfo-L-cysteine + acetate <-> trioxidosulfanidosulfate(1-) + O-acetyl-L-serine zwitterion in the intracellular. O3-Acetyl-L-serine acetate-lyase (adding hydrogen sulfide) (EC 2.5.1.47, 2.5.1.48), encoded by LF82_0419 or MetaCyc_GJE3_2421_MONOMER or MetaCyc_GJE3_2427_MONOMER.
- pyruvate + trioxidosulfanidosulfate(1-) <-> 3-mercaptopyruvate + HSO(3)(-) in the intracellular. 3-Mercaptopyruvate:cyanide sulfurtransferase (EC 2.8.1.2), encoded by LF82_2180 or LF82_3588.
- H(+) + NADH(2-) + 3-mercaptopyruvate <-> NAD(+) + 3-Mercaptolactate in the intracellular. 3-Mercaptolactate:NAD+ oxidoreductase (EC 1.1.1.27), encoded by LF82_646.
- H2O + L-cysteine zwitterion <-> H(+) + NH4(+) + pyruvate + hydrogen sulfide in the intracellular. L-Cysteine hydrogen-sulfide-lyase (deaminating; pyruvate-forming) (EC 4.1.99.1, 4.4.1.1, 4.4.1.8), encoded by LF82_1268 or LF82_1319 or LF82_449.
- O-acetyl-L-homoserine zwitterion + hydrogen sulfide <-> homocysteine zwitterion + acetate in the intracellular. O-acetyl-L-homoserine:hydrogen sulfide S-(3-amino-3-carboxypropyl)transferase (EC 2.5.1.49, 4.2.99.10, 4.2.99.8), encoded by MetaCyc_GJE3_4103_MONOMER.
- H(+) + acetate + L-cystathionine dizwitterion <-> L-cysteine zwitterion + O-acetyl-L-homoserine zwitterion in the intracellular. O-Acetyl-L-homoserine succinate-lyase (adding cysteine) (EC 2.5.1.48, 2.5.1.49, 4.2.99.9), encoded by MetaCyc_GJE3_4016_MONOMER.
- H(+) + succinate(2-) + L-cystathionine dizwitterion <-> L-cysteine zwitterion + O-succinyl-L-homoserinate(1-) in the intracellular. O-Succinyl-L-homoserine succinate-lyase (adding cysteine) (EC 2.5.1.48, 4.2.99.9), encoded by MetaCyc_GJE3_4016_MONOMER.
- H2O + L-cystathionine dizwitterion <-> NH4(+) + 2-oxobutanoate + L-cysteine zwitterion in the intracellular. L-cystathionine cysteine-lyase (deaminating; 2-oxobutanoate-forming) (EC 4.4.1.1), encoded by MetaCyc_GJE3_2421_MONOMER.
- H(+) + H2O + O-succinyl-L-homoserinate(1-) <-> 2 H(+) + NH4(+) + 2-oxobutanoate + succinate(2-) in the intracellular. O-Succinyl-L-homoserine succinate-lyase (deaminating; 2-oxobutanoate-forming) (EC 2.5.1.48, 4.2.99.9), encoded by MetaCyc_GJE3_4016_MONOMER.
- adenine + 5-S-methyl-5-thio-alpha-D-ribofuranose <-> 5'-S-methyl-5'-thioadenosine + H2O in the intracellular. Methylthioadenosine methylthioribohydrolase (EC 3.2.2.16, 3.2.2.9), encoded by LF82_1409 or MetaCyc_GJE3_162_MONOMER.
- S-methyl-5-thio-alpha-D-ribose 1-phosphate(2-) <-> S-methyl-5-thio-D-ribulose 1-phosphate(2-) in the intracellular. 5-Methylthio-5-deoxy-D-ribose-1-phosphate ketol-isomerase (EC 5.3.1.23), no gene assigned.